# Sulfur cycle - Pseudarthrobacter psychrotolerans
KEGG pathway psey01320
Organism: Pseudarthrobacter psychrotolerans (Prokaryotes > Bacteria > Actinomycetota > Pseudarthrobacter)
Genes are placed on KEGG's reference pathway by orthology. The organism may not use every step.
Class: Pathway map

Assimilatory sulfate reduction, sulfate => H2S (module M00176, partly present)
(1) Sulfate => Adenylyl sulfate. ATP + Sulfate <=> Diphosphate + Adenylyl sulfate (R00529, EC 2.7.7.4). Catalysed by sulfate adenylyltransferase subunit 1: GU243_10370; sulfate adenylyltransferase subunit 2: cysD (GU243_10375).
(2) Adenylyl sulfate => 3'-Phosphoadenylyl sulfate. Reaction R00509. No gene is listed for this step.
(3) 3'-Phosphoadenylyl sulfate => Sulfite. Thioredoxin + 3'-Phosphoadenylyl sulfate <=> Thioredoxin disulfide + Sulfite + Adenosine 3',5'-bisphosphate (R02021, EC 1.8.4.8). Catalysed by phosphoadenosine phosphosulfate reductase: GU243_10380.
(4) Sulfite => Hydrogen sulfide. Hydrogen sulfide + 6 Oxidized ferredoxin + 3 H2O <=> Sulfite + 6 Reduced ferredoxin + 6 H+ (R00859, EC 1.8.7.1). Catalysed by sulfite reductase (ferredoxin): GU243_10385.

Modules complete in this genome
- Cysteine biosynthesis, serine => cysteine (M00021)
